Reactions with no subsystem in Shigella flexneri K 218
Subsystem of AGORA2 Shigella flexneri K 218, a genome-scale metabolic model of Shigella flexneri K 218, version 2.01. It holds 35 reactions and 13 genes.

- ADP [cytosol] + 4 H+ [periplasm] + phosphate [cytosol] → ATP [cytosol] + H2O [cytosol] + 3 H+ [cytosol]. ATP synthase (four protons for one ATP), periplasmatic, no gene assigned.
- 2 H+ [cytosol] + 0.5 O2 [cytosol] + Ubiquinol-8 [cytosol] → H2O [cytosol] + 2 H+ [periplasm] + Ubiquinone-8 [cytosol]. cytochrome oxidase bd (ubiquinol-8: 2 protons), periplasmatic, no gene assigned.
- Formate [cytosol] + 3 H+ [cytosol] + Ubiquinone-8 [cytosol] → CO2 [cytosol] + 2 H+ [periplasm] + Ubiquinol-8 [cytosol]. formate dehydrogenase (quinone-8: 2 protons), periplasmatic, no gene assigned.
- Reduced FMN + Isethionic acid + O2 → FMN + glycolaldehyde + H2O + H+ + Sulfite in the cytosol. FMNH2-dependent monooxygenase (EC 1.14.14.5), encoded by SFK218_RS07385.
- Reduced FMN + methanesulfonate + O2 → formaldehyde + FMN + H2O + H+ + Sulfite in the cytosol. FMNH2-dependent monooxygenase (methanesulfonate) (EC 1.14.14.34, 1.14.14.5, 1.14.14.), encoded by SFK218_RS07385.
- ethanesulfonate + Reduced FMN + O2 → Acetaldehyde + FMN + H2O + H+ + Sulfite in the cytosol. FMNH2-dependent monooxygenase (ethanesulfonate), encoded by SFK218_RS07385.
- butanesulfonate + Reduced FMN + O2 → Butanal + FMN + H2O + H+ + Sulfite in the cytosol. FMNH2-dependent monooxygenase (butanesulfonate) (EC 1.14.14.5), encoded by SFK218_RS07385.
- Reduced FMN + hexanesulfonate + O2 → FMN + H2O + H+ + hexanal + Sulfite in the cytosol. FMN-dependent monooxygenase (hexanesulfonate), encoded by SFK218_RS07385.
- Reduced FMN + O2 + sulfoacetate → FMN + glyoxylate + H2O + H+ + Sulfite in the cytosol. FMNH2-dependent monooxygenase (sulfoacetate), encoded by SFK218_RS07385.
- Reduced ferredoxin + NADP+ → Oxidized ferredoxin + H+ + NADPH in the cytosol. frdo (EC 1.18.1.2), encoded by SFK218_RS22800.
- Hydrogen [cytosol] + 2 H+ [cytosol] + Ubiquinone-8 [cytosol] → 2 H+ [periplasm] + Ubiquinol-8 [cytosol]. hydrogenase (ubiquinone-8: 2 protons), periplasmatic, no gene assigned.
- H+ + NADH + Ubiquinone-8 → NAD+ + Ubiquinol-8 in the cytosol. NADH dehydrogenase (ubiquinone-8 ) (EC 1.6.5.3), encoded by SFK218_RS09190.
- 4.5 H+ [cytosol] + NADH [cytosol] + Ubiquinone-8 [cytosol] → 3.5 H+ [periplasm] + NAD+ [cytosol] + Ubiquinol-8 [cytosol]. NADH dehydrogenase (ubiquinone-8 & 3.5 protons), periplasmatic, no gene assigned.
- 2 H+ [cytosol] + Nitrate [cytosol] + Ubiquinol-8 [cytosol] → H2O [cytosol] + 2 H+ [periplasm] + Nitrite [cytosol] + Ubiquinone-8 [cytosol]. Nitrate reductase (Ubiquinol-8), periplasmatic, no gene assigned.
- 6 Ferricytochrome c + 2 H2O + Ammonium ⇌ 6 Ferrocytochrome C + 8 H+ + Nitrite in the cytosol. Cytochrome c nitrite reductase (EC 1.7.2.2), encoded by SFK218_RS21930.
- Nitrate [periplasm] + Ubiquinol-8 [cytosol] → H2O [periplasm] + Nitrite [periplasm] + Ubiquinone-8 [cytosol]. Respiratory nitrate reductase, periplasmic (Ubiquinol), periplasmatic, no gene assigned.
- 2 H+ [periplasm] + 3 Menaquinol 8 [cytosol] + Nitrite [periplasm] → 2 H2O [periplasm] + 3 Menaquinone 8 [cytosol] + Ammonium [periplasm]. Ammonia-forming cytochrome c nitrite reductase, periplasmic (Menaquinol), periplasmatic, no gene assigned.
- Hydrogen [cytosol] + 2 H+ [cytosol] + Menaquinone 8 [cytosol] → 2 H+ [periplasm] + Menaquinol 8 [cytosol]. Hydrogenase (menaquinone8: 2 protons), periplasmatic, no gene assigned.
- 4 H+ [cytosol] + Menaquinol 8 [cytosol] + 0.5 O2 [cytosol] → H2O [cytosol] + 4 H+ [periplasm] + Menaquinone 8 [cytosol]. Cytochrome oxidase, proton pump (Menaquinol), periplasmatic, no gene assigned.
- H+ + Menaquinone 8 + NADH → Menaquinol 8 + NAD+ in the cytosol. NADH dehydrogenase (menaquinone-8 & 0 protons) (EC 1.6.5.3), encoded by SFK218_RS09190.
- 2 H+ [cytosol] + Menaquinol 8 [cytosol] + 0.5 O2 [cytosol] → H2O [cytosol] + 2 H+ [periplasm] + Menaquinone 8 [cytosol]. cytochrome oxidase bd (menaquinol-8: 2 protons), periplasmatic, no gene assigned.
- 0.0030965 10-Formyltetrahydrofolate + 0.0030965 2-Demethylmenaquinone 8 + 0.0030965 5-Methyltetrahydrofolate + 0.0030965 acyl carrier protein + 0.025011 Peptidoglycan polymer (n subunits) + 0.0030965 Adenosylcobalamin + 0.42793 L-alanine + 0.0030965 S-Adenosyl-L-methionine + 0.2467 L-arginine + 0.20083 L-asparagine + 0.20083 L-aspartate + 40.1102 ATP + 0.0030965 calcium(2+) + 0.0030965 Chloride + 0.010648 cardiolipin (tetraoctadecanoyl, n-C18:0) + 0.010648 cardiolipin (14-methyl-hexadecanoyl, anteiso-C17) + 0.010648 cardiolipin (15-methyl-hexadecanoyl, iso-C17) + 0.0030965 CoA + 0.0030965 Co2+ + 0.025011 core oligosaccharide lipid A + 0.084104 CTP + 0.0030965 Cu2+ + 0.076147 L-cysteine + 0.015796 dATP + 0.016245 dCTP + 0.016245 dGTP + DNA replication + 0.02504 dTDP-L-rhamnose + 0.015796 dTTP + 0.0030965 FAD + 0.0030965 Fe2+ + 0.0030965 Fe3+ + 0.21909 L-glutamine + 0.21909 L-glutamate + 0.50987 Glycine + 0.0030965 Reduced glutathione + 0.13541 GTP + 35.5403 H2O + 0.079264 L-histidine + 0.2418 L-isoleucine + 0.0030965 potassium + 0.02504 KDO(2)-lipid IV(A) with laurate + 0.37539 L-leucine + 0.28544 L-lysine + 0.1278 L-methionine + 0.0030965 magnesium + 0.0030965 Mn2+ + 0.0030965 Menaquinone 8 + 0.0030965 NAD+ + 0.0030965 NADP+ + 0.010648 phosphatidylethanolamine (dioctadecanoyl, n-C18:0) + 0.010648 Phosphatidylethanolamine (14-methyl-hexadecanoyl, anteiso-C17) + 0.010648 Phosphatidylethanolamine (15-methyl-hexadecanoyl, iso-C17) + 0.010648 Phosphatidylglycerol (dioctadecanoyl, n-C18:0) + 0.010648 Phosphatidylglycerol (14-methyl-hexadecanoyl, anteiso-C17) + 0.010648 Phosphatidylglycerol (15-methyl-hexadecanoyl, iso-C17) + 0.15452 L-phenylalanine + 0.0030965 Protoheme + 0.18435 L-proline + Protein biosynthesis + 0.0030965 Putrescine + 0.0030965 Pyridoxal 5-phosphate + 0.0030965 Ubiquinone-8 + 0.0030965 Riboflavin + RNA transcription + 0.17946 L-serine + 0.0030965 Siroheme + 0.0030965 sulfate + 0.0030965 Spermidine + 0.0030965 5,6,7,8-Tetrahydrofolate + 0.0030965 Thiamine diphosphate + 0.21107 L-threonine + 0.047202 L-tryptophan + 0.12068 L-tyrosine + 0.025011 Undecaprenyl diphosphate + 0.090832 UTP + 0.35223 L-valine + 0.0030965 Zinc → 0.025011 Peptidoglycan polymer (n-1 subunits) + 40 ADP + 0.0030965 apoprotein + Produced biomass + 0.0030965 Cobinamide + 0.0030965 5,6-Dimethylbenzimidazole + 40 H+ + 39.9969 phosphate + 0.4846 Diphosphate in the cytosol. bio1, no gene assigned.
- Dimethyl sulfoxide + Menaquinol 8 → Dimethyl sulfide + H2O + Menaquinone 8 in the cytosol. Dimethyl sulfoxide reductase (Menaquinol 8) (EC 1.8.5.3), encoded by SFK218_RS06555 and SFK218_RS06560 and (SFK218_RS06540 or SFK218_RS06545 or SFK218_RS06550).
- Dimethyl sulfoxide [periplasm] + Menaquinol 8 [cytosol] → Dimethyl sulfide [periplasm] + H2O [periplasm] + Menaquinone 8 [cytosol]. Dimethyl sulfoxide reductase (Menaquinol), periplasmatic, no gene assigned.
- 2 H+ [cytosol] + Menaquinol 8 [cytosol] + Nitrate [cytosol] → H2O [cytosol] + 2 H+ [periplasm] + Menaquinone 8 [cytosol] + Nitrite [cytosol]. Nitrate reductase (Menaquinol-8), periplasmatic, no gene assigned.
- Menaquinol 8 [cytosol] + Nitrate [periplasm] → H2O [periplasm] + Menaquinone 8 [cytosol] + Nitrite [periplasm]. Respiratory nitrate reductase, periplasmic (Menaquinol), periplasmatic, no gene assigned.
- 2 H+ [periplasm] + Nitrite [periplasm] + 3 Ubiquinol-8 [cytosol] → 2 H2O [periplasm] + Ammonium [periplasm] + 3 Ubiquinone-8 [cytosol]. Ammonia-forming cytochrome c nitrite reductase, periplasmic (Ubiquinol), periplasmatic, no gene assigned.
- H+ + Menaquinol 8 + Trimethylamine N-oxide → H2O + Menaquinone 8 + trimethylamine in the cytosol. Trimethylamine N-oxide reductase (menaquinol 8) (EC 1.6.6.9), encoded by (SFK218_RS06540 or SFK218_RS06545 or SFK218_RS06550) and SFK218_RS06555 and SFK218_RS06560.
- H+ [periplasm] + Menaquinol 8 [cytosol] + Trimethylamine N-oxide [periplasm] → H2O [periplasm] + Menaquinone 8 [cytosol] + trimethylamine [periplasm]. Trimethylamine N-oxide reductase menaquinol 8 (extracellular) irreversible, periplasmatic, no gene assigned.
- 2-Demethylmenaquinol 8 [cytosol] + H+ [periplasm] + Trimethylamine N-oxide [periplasm] ⇌ 2-Demethylmenaquinone 8 [cytosol] + H2O [periplasm] + trimethylamine [periplasm]. Trimethylamine N-oxide reductase demethylmenaquinol 8 (extracellular), periplasmatic, no gene assigned.
- 2-Demethylmenaquinone 8 + Hydrogen → 2-Demethylmenaquinol 8 in the cytosol. Hydrogenase (Demethylmenaquinone-8: 2 protons) (EC 1.12.99.6), encoded by (SFK218_RS20145 or SFK218_RS07580) and (SFK218_RS07585 or SFK218_RS20130).
- 2-Demethylmenaquinol 8 + Dimethyl sulfoxide → 2-Demethylmenaquinone 8 + Dimethyl sulfide + H2O in the cytosol. Dimethyl sulfoxide reductase (Demethylmenaquinol 8) (EC 1.8.5.3), encoded by (SFK218_RS06550 or SFK218_RS06540 or SFK218_RS06545) and SFK218_RS06560 and SFK218_RS06555.
- 2-Demethylmenaquinone 8 + H+ + NADH → 2-Demethylmenaquinol 8 + NAD+ in the cytosol. NADH dehydrogenase (demethylmenaquinone-8 & 0 protons) (EC 1.6.5.3), encoded by SFK218_RS09190.
- 2-Demethylmenaquinol 8 [cytosol] + Dimethyl sulfoxide [periplasm] → 2-Demethylmenaquinone 8 [cytosol] + Dimethyl sulfide [periplasm] + H2O [periplasm]. Dimethyl sulfoxide reductase (2-demethylmenaquinone), periplasmatic, no gene assigned.
- 2-Demethylmenaquinol 8 + H+ + Trimethylamine N-oxide → 2-Demethylmenaquinone 8 + H2O + trimethylamine in the cytosol. Trimethylamine N-oxide reductase (demethylmenaquinol 8) (EC 1.6.6.9), encoded by SFK218_RS06555 and SFK218_RS06560 and (SFK218_RS06550 or SFK218_RS06540 or SFK218_RS06545).

Genes: SFK218_RS06555, SFK218_RS06560, SFK218_RS06540, SFK218_RS06545, SFK218_RS06550, SFK218_RS07385, SFK218_RS22800, SFK218_RS20145, SFK218_RS07580, SFK218_RS07585, SFK218_RS20130, SFK218_RS09190, SFK218_RS21930